EMBL GEMs Mameliella alba CGMCC 1 7290: Exchange and demand reactions
Organism: Mameliella alba CGMCC 1 7290
165 reactions.

Boundary reactions, extracellular space, both ways: D-Glucose; H2O; 2',3'-Cyclic AMP; 2',3'-Cyclic CMP; 2',3'-Cyclic GMP; 2',3'-Cyclic UMP; H+; 2-Phosphoglycolate; 3,4-Dihydroxy-trans-cinnamate; L-Leucine; 3'-AMP; 3'-cmp; 3'-GMP; 3 Hydroxyphenylacetic acid; 3-Methylbutanoic acid; 3'-UMP; 4-Hydroxybenzaldehyde; L-Alanine; Chloride; Dextrin; L-Arabinose; Acetoacetate; Acetaldehyde; Acetate; Choline; Phosphate; Ammonium; Adenine; D-Alanyl-D-alanine; L-Asparagine; D-Alanine; Glycine; L-Threonine; L-Arginine; Allantoin; Cys-Gly; Maltose; N-Acetyl-D-glucosamine(anhydrous)N-Acetylmuramic acid; D Arabinose; Fe3+; L-Lysine; Ornithine; Arsenite; Arsenate; Potassium; L-Proline; Methanol; Butanesulfonate; Butanesulfonate; Butyrate (n-C4:0); Benzoate; Calcium; 1,5-Diaminopentane; Choline sulfate; Citrate; Magnesium; Mn2+; Co2+; Zinc; Succinate; Formate; CO2; Cu2+; Cu+; Cyanate; O2; L-Glutamate; Cytidine; Diacetyl; Decanoate (n-C10:0); D-Lactate; Dimethyl sulfide; Dimethyl sulfoxide; D-Serine; D-Galacturonate; Ethanolamine; Ethanesulfonate; Ethanesulfonate; Ethanol; H2; Fe2+; Enterochelin; Fe-enterobactin; Ferulate; Formamide; Folate; D-Fructose; L-Fucose; Glycerophosphoglycerol; D-Galactose; D-Galactonate; D Galactarate; D-Galactarate; Reduced glutathione; D-Gluconate; D-Glucarate; D-Glucuronate; Glycine betaine; Glycerol; Guanosine; Guanine; Hydrogen sulfide; Hexanesulfonate; L-Histidine; 4-Hydroxyphenylacetate; Hypoxanthine; Taurine; Isobutyrate; L-Isoleucine; Isethionic acid; Isethionate; KDO(2)-lipid IV(A); Alpha L Arabinan; L-Cysteate; KDO(2)-lipid (A); Maltoheptaose; D-Mannose 1-phosphate; Two linked disacharide pentapeptide murein units (uncrosslinked, middle of chain); Two disacharide linked murein units, pentapeptide crosslinked tetrapeptide (A2pm->D-ala) (middle of chain); Two disacharide linked murein units, pentapeptide corsslinked tripeptide (A2pm->A2pm) (middle of chain); Three linked disacharide pentapeptide murein units (uncrosslinked, middle of chain); Three disacharide linked murein units (pentapeptide crosslinked tetrapeptide (A2pm->D-ala) tetrapeptide corsslinked tetrapeptide (A2pm->D-ala)) (middle of chain); Molybdate; Undecaprenyl-diphospho-N-acetylmuramoyl-(N-acetylglucosamine)-L-ala-D-glu-meso-2,6-diaminopimeloyl-D-ala-D-ala; Undecaprenyl diphosphate; Methanesulfonate; Nitrite; Nitrate; Nitric oxide; Uridine; Undecaprenyl diphosphate galactose-rhamnose-mannose-abequose-acetyl; Octanoate (n-C8:0); Phenylacetic acid; Propionate (n-C3:0); L-Prolinylglycine; Putrescine; Pyridoxamine; Pyridoxine; Pyruvate; Sulfate; L-Valine; Spermidine; Urea; D-Ribose; L-Rhamnose; Salmochelin-S4-Fe-III; Salmochelin-S4; D-Sorbitol; Sulfite; Sucrose.

Boundary reactions, extracellular space, both ways: Sulfoacetate; Sulfoacetate; Thiamin; Toluene; Trehalose; Thiosulfate; Uracil; Xanthine; D-Xylose.

Boundary reactions, cytosol, leaves the system: 2-Octaprenyl-6-hydroxyphenol; 5'-deoxyribose; Aminoacetaldehyde; Bis-molybdopterin guanine dinucleotide; Heme O; Siroheme.